AGORA2 Acinetobacter baumannii ABIsac ColiR: Biotin metabolism
Organism: Acinetobacter baumannii ABIsac ColiR
15 reactions and 7 genes.

reaction | equation | compartment | EC | gene rule | PMID
AOXSr: 8-amino-7-oxononanoate synthase | L-alanine + H+ + Pimeloyl-CoA <-> 8-Amino-7-oxononanoate + CO2 + CoA | cytosol | 2.3.1.47 | - | -
AMAOTr: adenosylmethionine-8-amino-7-oxononanoate transaminase | 8-Amino-7-oxononanoate + S-Adenosyl-L-methionine <-> S-Adenosyl-4-methylthio-2-oxobutanoate + 7,8-Diaminononanoate | cytosol | 2.6.1.62 | 1200351.3.793.peg | -
DBTS: dethiobiotin synthase | ATP + CO2 + 7,8-Diaminononanoate -> ADP + Dethiobiotin + 3 H+ + phosphate | cytosol | 6.3.3.3 | 1200351.3.796.peg | -
BTS4: Biotin synthase | S-Adenosyl-L-methionine + Dethiobiotin + Sulfur -> Biotin + 5-Deoxyadenosine + H+ + L-methionine | cytosol | 2.8.1.6 | 1200351.3.1533.peg | -
BTNCLi: biotin-carboxyl-carrier-protein:carbon-dioxide ligase (ADP-forming) | Holocarboxylase (biotin covalent bound to Lys residue of apoC) + ATP + Bicarbonate -> ADP + Carboxybiotin-carboxyl-carrier protein + H+ + phosphate | cytosol | - | unknown gene and (BN50_RS11050 or BN50_RS06420) and unknown gene and (BN50_RS11045 or BN50_RS06420) | -
MALCOAMT: Malonyl-CoA methyltransferase BioC | S-Adenosyl-L-methionine + Malonyl-CoA -> S-Adenosyl-L-homocysteine + Malonyl-CoA methyl ester | cytosol | 2.1.1.197 | - | -
MALCOACD: Malonyl-CoA condensation catalyzed by FabH | H+ + Malonyl-[acyl-carrier protein] + Malonyl-CoA methyl ester -> 3-ketoglutaryl-ACP methyl ester + CO2 + CoA | cytosol | - | - | -
3OAACPR1: 3-ketoacyl-ACP-reductase (FabG) | 3-ketoglutaryl-ACP methyl ester + H+ + NADPH -> 3-hydroxyglutaryl-ACP methyl ester + NADP+ | cytosol | - | - | -
3HACPR1: 3-hydroxyacyl-ACP-dehydratase (FabZ) | 3-hydroxyglutaryl-ACP methyl ester -> Enoylglutaryl-ACP methyl ester + H2O | cytosol | - | - | -
EACPR1: Enoyl-ACP-reductase (FabI) | Enoylglutaryl-ACP methyl ester + H+ + NADPH -> Glutaryl-ACP methyl ester + NADP+ | cytosol | - | - | -
GACPCD: Glutaryl-ACP condensation catalyzed by FabB or FabF | Glutaryl-ACP methyl ester + H+ + Malonyl-[acyl-carrier protein] -> 3-ketopimeloyl-ACP methyl ester + acyl carrier protein + CO2 | cytosol | - | - | -
3OAACPR2: 3-ketoacyl-ACP-reductase (FabG) | 3-ketopimeloyl-ACP methyl ester + H+ + NADPH -> 3-hydroxypimeloyl-ACP methyl ester + NADP+ | cytosol | - | - | -
3HACPR2: 3-hydroxyacyl-ACP-dehydratase (FabZ) | 3-hydroxypimeloyl-ACP methyl ester -> Enoylpimeloyl-ACP methyl ester + H2O | cytosol | - | - | -
EACPR2: Enoyl-ACP-reductase (FabI) | Enoylpimeloyl-ACP methyl ester + H+ + NADPH -> NADP+ + Pimeloyl-ACP methyl ester | cytosol | - | - | -
PMACPME: Cleavage of ester from pimeloyl-ACP methyl ester (BioH) | H2O + Pimeloyl-ACP methyl ester -> H+ + methanol + Pimeloyl-ACP | cytosol | 3.1.1.85 | 1200351.3.792_6.peg | -